A KEGG organism pathway
Organism: Treponema pallidum subsp. pallidum Chicago (Prokaryotes > Bacteria > Spirochaetota > Treponema) (part 1 of 2)
The steps and any description are KEGG's general ones. This genome's genes are matched to them by orthology.

## Reaction sequence 1
(1) ADP <=> dADP. dADP + Thioredoxin disulfide + H2O <=> Thioredoxin + ADP (R02017, EC 1.17.4.1). Catalysed by ribonucleoside-diphosphate reductase alpha chain: TPChic_1008; ribonucleoside-diphosphate reductase beta chain: TPChic_0053.
(2) dADP <=> dATP. ATP + dADP <=> ADP + dATP (R01137, EC 2.7.4.6). Catalysed by nucleoside-diphosphate kinase: TPChic_1010.
(3) New starting compound: GDP <=> dGDP. dGDP + Thioredoxin disulfide + H2O <=> GDP + Thioredoxin (R02019, EC 1.17.4.1). Catalysed by ribonucleoside-diphosphate reductase alpha chain: TPChic_1008; ribonucleoside-diphosphate reductase beta chain: TPChic_0053.
(4) dGDP <=> dGTP. ATP + dGDP <=> ADP + dGTP (R01857, EC 2.7.4.6). Catalysed by nucleoside-diphosphate kinase: TPChic_1010.
(5) New starting compound: CDP <=> dCDP. dCDP + Thioredoxin disulfide + H2O <=> Thioredoxin + CDP (R02024, EC 1.17.4.1). Catalysed by ribonucleoside-diphosphate reductase alpha chain: TPChic_1008; ribonucleoside-diphosphate reductase beta chain: TPChic_0053.
(6) dCDP <=> dCTP. ATP + dCDP <=> ADP + dCTP (R02326, EC 2.7.4.6). Catalysed by nucleoside-diphosphate kinase: TPChic_1010.
(7) New starting compound: UDP <=> dUDP. dUDP + Thioredoxin disulfide + H2O <=> Thioredoxin + UDP (R02018, EC 1.17.4.1). Catalysed by ribonucleoside-diphosphate reductase alpha chain: TPChic_1008; ribonucleoside-diphosphate reductase beta chain: TPChic_0053.
(8) dUDP <=> dUTP. ATP + dUDP <=> ADP + dUTP (R02331, EC 2.7.4.6). Catalysed by nucleoside-diphosphate kinase: TPChic_1010.

## Reaction sequence 2
(1) UDP <=> dUDP. Reaction R02018 (TPChic_1008, TPChic_0053), as in step 7 of reaction sequence 1.
(2) dUDP <=> dUTP. Reaction R02331 (TPChic_1010), as in step 8 of reaction sequence 1.
(3) dUTP <=> dUMP. dUTP + H2O <=> dUMP + Diphosphate (R02100, EC 3.6.1.23). Catalysed by dUTP diphosphatase: TPChic_0885.
(4) dUMP <=> dTMP. 5,10-Methylenetetrahydrofolate + dUMP + NADPH + H+ <=> Tetrahydrofolate + dTMP + NADP+ (R06613, EC 2.1.1.148). Catalysed by thymidylate synthase (FAD): TPChic_1007.
(5) dTMP <=> dTDP. ATP + dTMP <=> ADP + dTDP (R02094, EC 2.7.4.9). Catalysed by dTMP kinase: tmk (TPChic_0354).
(6) dTDP <=> dTTP. ATP + dTDP <=> ADP + dTTP (R02093, EC 2.7.4.6). Catalysed by nucleoside-diphosphate kinase: TPChic_1010.

## Reaction sequence 3
(1) UMP <=> UDP. ATP + UMP <=> ADP + UDP (R00158, EC 2.7.4.22). Catalysed by uridylate kinase: TPChic_0099.
(2) UDP <=> UTP. ATP + UDP <=> ADP + UTP (R00156, EC 2.7.4.6). Catalysed by nucleoside-diphosphate kinase: TPChic_1010.
(3) UTP <=> CTP. ATP + UTP + Ammonia <=> ADP + Orthophosphate + CTP (R00571, EC 6.3.4.2). Catalysed by CTP synthase: pyrG (TPChic_0305). Alternatively: ATP + UTP + L-Glutamine + H2O <=> ADP + Orthophosphate + CTP + L-Glutamate (R00573, EC 6.3.4.2). Catalysed by CTP synthase: pyrG.
(4) CTP <=> CDP. ATP + CDP <=> ADP + CTP (R00570, EC 2.7.4.6). Catalysed by nucleoside-diphosphate kinase: TPChic_1010.

## Reaction sequence 4
(1) Acetyl-CoA <=> Acetyl phosphate. Acetyl-CoA + Orthophosphate <=> CoA + Acetyl phosphate (R00230, EC 2.3.1.8). Catalysed by phosphate acetyltransferase: pta (TPChic_0094).
(2) Acetyl phosphate <=> Acetate. ATP + Acetate <=> ADP + Acetyl phosphate (R00315, EC 2.7.2.1). Catalysed by acetate kinase: ackA (TPChic_0476).

## Reaction sequence 5 (genes listed for only part of it)
(1) beta-D-Glucose 6-phosphate <=> D-Glucono-1,5-lactone 6-phosphate. beta-D-Glucose 6-phosphate + NADP+ <=> D-Glucono-1,5-lactone 6-phosphate + NADPH + H+ (R02736, EC 1.1.1.363, 1.1.1.49). Catalysed by glucose-6-phosphate 1-dehydrogenase: zwf (TPChic_0478). Alternatively: beta-D-Glucose 6-phosphate + NAD+ <=> D-Glucono-1,5-lactone 6-phosphate + NADH + H+ (R10907, EC 1.1.1.363). Catalysed by glucose-6-phosphate 1-dehydrogenase: zwf.
(2) D-Glucono-1,5-lactone 6-phosphate <=> 6-Phospho-D-gluconate. Reaction R02035. No gene is listed for this step.
(3) 6-Phospho-D-gluconate <=> D-Ribulose 5-phosphate. 6-Phospho-D-gluconate + NADP+ <=> D-Ribulose 5-phosphate + CO2 + NADPH + H+ (R01528, EC 1.1.1.44). Catalysed by 6-phosphogluconate dehydrogenase: gnd (TPChic_0331). Alternatively: 6-Phospho-D-gluconate + NAD+ <=> D-Ribulose 5-phosphate + CO2 + NADH + H+ (R10221, EC 1.1.1.343). Catalysed by 6-phosphogluconate dehydrogenase: gnd.
(4) D-Ribulose 5-phosphate <=> D-Xylulose 5-phosphate (R01529, EC 5.1.3.1). Catalysed by ribulose-phosphate 3-epimerase: rpe (TPChic_0945).
(5) From the product of step 3: D-Ribulose 5-phosphate <=> D-Ribose 5-phosphate. D-Ribose 5-phosphate <=> D-Ribulose 5-phosphate (R01056, EC 5.3.1.6). Catalysed by ribose 5-phosphate isomerase A: rpiA (TPChic_0616).
(6) D-Ribose 5-phosphate + D-Xylulose 5-phosphate <=> Sedoheptulose 7-phosphate + D-Glyceraldehyde 3-phosphate. Sedoheptulose 7-phosphate + D-Glyceraldehyde 3-phosphate <=> D-Ribose 5-phosphate + D-Xylulose 5-phosphate (R01641, EC 2.2.1.1). Catalysed by transketolase: tkt (TPChic_0560).
(7) Sedoheptulose 7-phosphate + D-Glyceraldehyde 3-phosphate <=> D-Erythrose 4-phosphate + D-Fructose 6-phosphate. Reaction R08575. No gene is listed for this step.
(8) D-Erythrose 4-phosphate + D-Xylulose 5-phosphate <=> D-Fructose 6-phosphate + D-Glyceraldehyde 3-phosphate. D-Fructose 6-phosphate + D-Glyceraldehyde 3-phosphate <=> D-Erythrose 4-phosphate + D-Xylulose 5-phosphate (R01067, EC 2.2.1.1). Catalysed by transketolase: tkt.
(9) D-Fructose 6-phosphate <=> alpha-D-Glucose 6-phosphate. alpha-D-Glucose 6-phosphate <=> D-Fructose 6-phosphate (R13199, EC 5.3.1.9). Catalysed by glucose-6-phosphate isomerase: pgi (TPChic_0475).
(10) alpha-D-Glucose 6-phosphate <=> beta-D-Glucose 6-phosphate (R02739, EC 5.3.1.9). Catalysed by glucose-6-phosphate isomerase: pgi.

## Reaction sequence 6 (genes listed for only part of it)
(1) alpha-D-Glucose <=> alpha-D-Glucose 6-phosphate. ATP + alpha-D-Glucose <=> ADP + alpha-D-Glucose 6-phosphate (R01786, EC 2.7.1.1). Catalysed by hexokinase: TPChic_0505.
(2) alpha-D-Glucose 6-phosphate <=> D-Fructose 6-phosphate. Reaction R13199 (pgi), as in step 9 of reaction sequence 5.
(3) D-Fructose 6-phosphate <=> D-Fructose 1,6-bisphosphate. ATP + D-Fructose 6-phosphate <=> ADP + D-Fructose 1,6-bisphosphate (R00756, EC 2.7.1.11). Catalysed by 6-phosphofructokinase 1: TPChic_0108.
(4) D-Fructose 1,6-bisphosphate <=> Glycerone phosphate + D-Glyceraldehyde 3-phosphate (R01068, EC 4.1.2.13). Catalysed by fructose-bisphosphate aldolase, class II: fba (TPChic_0662).
(5) Glycerone phosphate <=> D-Glyceraldehyde 3-phosphate. D-Glyceraldehyde 3-phosphate <=> Glycerone phosphate (R01015, EC 5.3.1.1). Catalysed by triosephosphate isomerase (TIM): tpiA (TPChic_0537).
(6) D-Glyceraldehyde 3-phosphate <=> 3-Phospho-D-glyceroyl phosphate. D-Glyceraldehyde 3-phosphate + Orthophosphate + NAD+ <=> 3-Phospho-D-glyceroyl phosphate + NADH + H+ (R01061, EC 1.2.1.12). Catalysed by glyceraldehyde 3-phosphate dehydrogenase (phosphorylating): gap (TPChic_0844).
(7) 3-Phospho-D-glyceroyl phosphate <=> 3-Phospho-D-glycerate. ATP + 3-Phospho-D-glycerate <=> ADP + 3-Phospho-D-glyceroyl phosphate (R01512, EC 2.7.2.3). Catalysed by phosphoglycerate kinase: pgk (TPChic_0538).
(8) 3-Phospho-D-glycerate <=> 2-Phospho-D-glycerate. 2-Phospho-D-glycerate <=> 3-Phospho-D-glycerate (R01518, EC 5.4.2.11). Catalysed by 2,3-bisphosphoglycerate-dependent phosphoglycerate mutase: TPChic_0168.
(9) 2-Phospho-D-glycerate <=> Phosphoenolpyruvate. 2-Phospho-D-glycerate <=> Phosphoenolpyruvate + H2O (R00658, EC 4.2.1.11). Catalysed by enolase 1/2/3: eno (TPChic_0817).
(10) Phosphoenolpyruvate <=> Pyruvate. Reaction R00200. No gene is listed for this step.

## Reaction sequence 7 (genes listed for only part of it)
(1) Oxaloacetate <=> Phosphoenolpyruvate. GTP + Oxaloacetate <=> GDP + Phosphoenolpyruvate + CO2 (R00431, EC 4.1.1.32). Catalysed by phosphoenolpyruvate carboxykinase (GTP): TPChic_0122. Alternatively: ITP + Oxaloacetate <=> IDP + Phosphoenolpyruvate + CO2 (R00726, EC 4.1.1.32). Catalysed by phosphoenolpyruvate carboxykinase (GTP): TPChic_0122.
(2) Phosphoenolpyruvate <=> 2-Phospho-D-glycerate. Reaction R00658 (eno), as in step 9 of reaction sequence 6.
(3) 2-Phospho-D-glycerate <=> 3-Phospho-D-glycerate. Reaction R01518 (TPChic_0168), as in step 8 of reaction sequence 6.
(4) 3-Phospho-D-glycerate <=> 3-Phospho-D-glyceroyl phosphate. Reaction R01512 (pgk), as in step 7 of reaction sequence 6.
(5) 3-Phospho-D-glyceroyl phosphate <=> D-Glyceraldehyde 3-phosphate. Reaction R01061 (gap), as in step 6 of reaction sequence 6.
(6) D-Glyceraldehyde 3-phosphate <=> Glycerone phosphate. Reaction R01015 (tpiA), as in step 5 of reaction sequence 6.
(7) Glycerone phosphate + D-Glyceraldehyde 3-phosphate <=> D-Fructose 1,6-bisphosphate. Reaction R01068 (fba), as in step 4 of reaction sequence 6.
(8) D-Fructose 1,6-bisphosphate <=> D-Fructose 6-phosphate. Reaction R00762. No gene is listed for this step.

## Reaction sequence 8 (genes listed for only part of it)
(1) D-Glyceraldehyde 3-phosphate + Pyruvate <=> 1-Deoxy-D-xylulose 5-phosphate. Pyruvate + D-Glyceraldehyde 3-phosphate <=> 1-Deoxy-D-xylulose 5-phosphate + CO2 (R05636, EC 2.2.1.7). Catalysed by 1-deoxy-D-xylulose-5-phosphate synthase: dxs (TPChic_0824).
(2) 1-Deoxy-D-xylulose 5-phosphate <=> 2-C-Methyl-D-erythritol 4-phosphate. 2-C-Methyl-D-erythritol 4-phosphate + NADP+ <=> 1-Deoxy-D-xylulose 5-phosphate + NADPH + H+ (R05688, EC 1.1.1.267). Catalysed by 1-deoxy-D-xylulose-5-phosphate reductoisomerase: dxr (TPChic_0601).
(3) 2-C-Methyl-D-erythritol 4-phosphate <=> 4-(Cytidine 5'-diphospho)-2-C-methyl-D-erythritol. 2-C-Methyl-D-erythritol 4-phosphate + CTP <=> 4-(Cytidine 5'-diphospho)-2-C-methyl-D-erythritol + Diphosphate (R05633, EC 2.7.7.60). Catalysed by 2-C-methyl-D-erythritol 4-phosphate cytidylyltransferase / 2-C-methyl-D-erythritol 2,4-cyclodiphosphate synthase: TPChic_0512.
(4) 4-(Cytidine 5'-diphospho)-2-C-methyl-D-erythritol <=> 2-Phospho-4-(cytidine 5'-diphospho)-2-C-methyl-D-erythritol. 4-(Cytidine 5'-diphospho)-2-C-methyl-D-erythritol + ATP <=> 2-Phospho-4-(cytidine 5'-diphospho)-2-C-methyl-D-erythritol + ADP (R05634, EC 2.7.1.148). Catalysed by 4-diphosphocytidyl-2-C-methyl-D-erythritol kinase: ispE (TPChic_0371).
(5) 2-Phospho-4-(cytidine 5'-diphospho)-2-C-methyl-D-erythritol <=> 2-C-Methyl-D-erythritol 2,4-cyclodiphosphate. 2-Phospho-4-(cytidine 5'-diphospho)-2-C-methyl-D-erythritol <=> 2-C-Methyl-D-erythritol 2,4-cyclodiphosphate + CMP (R05637, EC 4.6.1.12). Catalysed by 2-C-methyl-D-erythritol 4-phosphate cytidylyltransferase / 2-C-methyl-D-erythritol 2,4-cyclodiphosphate synthase: TPChic_0512.
(6) 2-C-Methyl-D-erythritol 2,4-cyclodiphosphate <=> 1-Hydroxy-2-methyl-2-butenyl 4-diphosphate. 2-C-Methyl-D-erythritol 2,4-cyclodiphosphate + 2 Reduced ferredoxin <=> 1-Hydroxy-2-methyl-2-butenyl 4-diphosphate + H2O + 2 Oxidized ferredoxin (R08689, EC 1.17.7.1). Catalysed by (E)-4-hydroxy-3-methylbut-2-enyl-diphosphate synthase: ispG (TPChic_0446). Alternatively: 1-Hydroxy-2-methyl-2-butenyl 4-diphosphate + H2O + Oxidized flavodoxin <=> 2-C-Methyl-D-erythritol 2,4-cyclodiphosphate + Reduced flavodoxin (R10859, EC 1.17.7.3). Catalysed by (E)-4-hydroxy-3-methylbut-2-enyl-diphosphate synthase: ispG.
(7) 1-Hydroxy-2-methyl-2-butenyl 4-diphosphate <=> Isopentenyl diphosphate. 1-Hydroxy-2-methyl-2-butenyl 4-diphosphate + 2 Reduced ferredoxin + 2 H+ <=> Isopentenyl diphosphate + 2 Oxidized ferredoxin + H2O (R05884, EC 1.17.7.4). Catalysed by 4-hydroxy-3-methylbut-2-en-1-yl diphosphate reductase: ispH (TPChic_0547).
(8) Isopentenyl diphosphate <=> Dimethylallyl diphosphate. Reaction R01123. No gene is listed for this step.

## Reaction sequence 9 (genes listed for only part of it)
(1) D-Fructose 6-phosphate <=> D-Glucosamine 6-phosphate. L-Glutamine + D-Fructose 6-phosphate <=> L-Glutamate + D-Glucosamine 6-phosphate (R00768, EC 2.6.1.16). Catalysed by glutamine---fructose-6-phosphate transaminase (isomerizing): glmS (TPChic_0861).
(2) D-Glucosamine 6-phosphate <=> alpha-D-Glucosamine 1-phosphate. Reaction R02060. No gene is listed for this step.
(3) alpha-D-Glucosamine 1-phosphate <=> N-Acetyl-alpha-D-glucosamine 1-phosphate. Reaction R05332. No gene is listed for this step.
(4) N-Acetyl-alpha-D-glucosamine 1-phosphate <=> UDP-N-acetyl-alpha-D-glucosamine. Reaction R00416. No gene is listed for this step.
(5) UDP-N-acetyl-alpha-D-glucosamine <=> UDP-N-acetyl-3-(1-carboxyvinyl)-D-glucosamine. Phosphoenolpyruvate + UDP-N-acetyl-alpha-D-glucosamine <=> UDP-N-acetyl-3-(1-carboxyvinyl)-D-glucosamine + Orthophosphate (R00660, EC 2.5.1.7). Catalysed by UDP-N-acetylglucosamine 1-carboxyvinyltransferase: murA (TPChic_0029).
(6) UDP-N-acetyl-3-(1-carboxyvinyl)-D-glucosamine <=> UDP-N-acetylmuramate. UDP-N-acetylmuramate + NAD+ <=> UDP-N-acetyl-3-(1-carboxyvinyl)-D-glucosamine + NADH + H+ (R03191, EC 1.3.1.98). Catalysed by UDP-N-acetylmuramate dehydrogenase: TPChic_0090. Alternatively: UDP-N-acetylmuramate + NADP+ <=> UDP-N-acetyl-3-(1-carboxyvinyl)-D-glucosamine + NADPH + H+ (R03192, EC 1.3.1.98). Catalysed by UDP-N-acetylmuramate dehydrogenase: TPChic_0090.

## Reaction sequence 10 (genes listed for only part of it)
(1) Pantothenate <=> D-4'-Phosphopantothenate. ATP + Pantothenate <=> ADP + D-4'-Phosphopantothenate (R03018, EC 2.7.1.33). Catalysed by type III pantothenate kinase: TPChic_0431.
(2) D-4'-Phosphopantothenate <=> (R)-4'-Phosphopantothenoyl-L-cysteine. Reaction R04230 or R04231. No gene is listed for this step.
(3) (R)-4'-Phosphopantothenoyl-L-cysteine <=> Pantetheine 4'-phosphate. Reaction R03269. No gene is listed for this step.
(4) Pantetheine 4'-phosphate <=> Dephospho-CoA. ATP + Pantetheine 4'-phosphate <=> Diphosphate + Dephospho-CoA (R03035, EC 2.7.7.3). Catalysed by pantetheine-phosphate adenylyltransferase: coaD (TPChic_0283).
(5) Dephospho-CoA <=> CoA. ATP + Dephospho-CoA <=> ADP + CoA (R00130, EC 2.7.1.24). Catalysed by dephospho-CoA kinase: TPChic_0296.

## Reaction sequence 11 (genes listed for only part of it)
(1) GMP <=> Guanosine. GMP + H2O <=> Guanosine + Orthophosphate (R01227, EC 3.1.3.5). Catalysed by 5'/3'-nucleotidase: TPChic_0419; 5'-nucleotidase / UDP-sugar diphosphatase: nadN (TPChic_0104).
(2) Guanosine <=> Guanine. Guanosine + Orthophosphate <=> Guanine + alpha-D-Ribose 1-phosphate (R02147, EC 2.4.2.1). Catalysed by purine-nucleoside phosphorylase: deoD (TPChic_0734).
(3) Guanine <=> Xanthine. Reaction R01676. No gene is listed for this step.
(4) Xanthine <=> Urate. Xanthine + NAD+ + H2O <=> Urate + NADH + H+ (R02103, EC 1.17.1.4). Catalysed by xanthine dehydrogenase large subunit: TPChic_0079.

## Reaction sequence 12 (genes listed for only part of it)
(1) IMP <=> N6-(1,2-Dicarboxyethyl)-AMP. Reaction R01135. No gene is listed for this step.
(2) N6-(1,2-Dicarboxyethyl)-AMP <=> AMP. Reaction R01083. No gene is listed for this step.
(3) AMP <=> ADP. ATP + AMP <=> 2 ADP (R00127, EC 2.7.4.3). Catalysed by adenylate kinase: TPChic_0595.
(4) ADP <=> ATP. ATP + NDP <=> ADP + Nucleoside triphosphate (R00331, EC 2.7.4.6). Catalysed by nucleoside-diphosphate kinase: TPChic_1010.

## Reaction sequence 13 (genes listed for only part of it)
(1) L-Glutamate <=> L-Glutamyl 5-phosphate. ATP + L-Glutamate <=> ADP + L-Glutamyl 5-phosphate (R00239, EC 2.7.2.11). Catalysed by glutamate 5-kinase: proB (TPChic_0351).
(2) L-Glutamyl 5-phosphate <=> L-Glutamate 5-semialdehyde. L-Glutamate 5-semialdehyde + Orthophosphate + NADP+ <=> L-Glutamyl 5-phosphate + NADPH + H+ (R03313, EC 1.2.1.41). Catalysed by glutamate-5-semialdehyde dehydrogenase: proA (TPChic_0350).
(3) L-Glutamate 5-semialdehyde <=> (S)-1-Pyrroline-5-carboxylate. L-Glutamate 5-semialdehyde <=> (S)-1-Pyrroline-5-carboxylate + H2O (R03314). Non-enzymatic.
(4) (S)-1-Pyrroline-5-carboxylate <=> L-Proline. Reaction R01251. No gene is listed for this step.

## Further reactions
Acetyl-CoA <=> Pyruvate. 2 Reduced ferredoxin + Acetyl-CoA + CO2 + 2 H+ <=> 2 Oxidized ferredoxin + Pyruvate + CoA (R01196, EC 1.2.7.1). Catalysed by pyruvate-ferredoxin/flavodoxin oxidoreductase: nifJ (TPChic_0939).
Acetyl-CoA <=> Pyruvate. Pyruvate + CoA + Oxidized flavodoxin <=> Acetyl-CoA + CO2 + Reduced flavodoxin (R10866, EC 1.2.8.1). Catalysed by pyruvate-ferredoxin/flavodoxin oxidoreductase: nifJ.
Pyruvate <=> Phosphoenolpyruvate. ATP + Pyruvate + Orthophosphate <=> AMP + Phosphoenolpyruvate + Diphosphate (R00206, EC 2.7.9.1). Catalysed by pyruvate, orthophosphate dikinase: TPChic_0746.
2-Oxoglutarate <=> L-Glutamate. L-Glutamate + NADP+ + H2O <=> 2-Oxoglutarate + Ammonia + NADPH + H+ (R00248, EC 1.4.1.13). Catalysed by glutamate synthase (NADPH) small chain: gltA (TPChic_0735).
D-Erythrose 4-phosphate + Glycerone phosphate <=> Sedoheptulose 1,7-bisphosphate. Sedoheptulose 1,7-bisphosphate <=> Glycerone phosphate + D-Erythrose 4-phosphate (R01829, EC 4.1.2.13). Catalysed by fructose-bisphosphate aldolase, class II: fba.
Dihydropteroate <=> Dihydrofolate. ATP + Dihydropteroate + L-Glutamate <=> ADP + Orthophosphate + Dihydrofolate (R02237, EC 6.3.2.12, 6.3.2.17). Catalysed by dihydrofolate synthase / folylpolyglutamate synthase: TPChic_0340.
L-Methionine <=> S-Adenosyl-L-methionine. Orthophosphate + Diphosphate + S-Adenosyl-L-methionine <=> ATP + L-Methionine + H2O (R00177, EC 2.5.1.6). Catalysed by S-adenosylmethionine synthetase: metK (TPChic_0794).
L-Glutamate <=> L-Glutamyl-tRNA(Glu). tRNA(Glu) + L-Glutamate + ATP <=> L-Glutamyl-tRNA(Glu) + Diphosphate + AMP (R05578, EC 6.1.1.17). Catalysed by glutamyl-tRNA synthetase: gltX (TPChic_0673).
2-Phosphoglycolate <=> Glycolate. 2-Phosphoglycolate + H2O <=> Glycolate + Orthophosphate (R01334, EC 3.1.3.18). Catalysed by phosphoglycolate phosphatase: TPChic_0554.
Uridine <=> alpha-D-Ribose 1-phosphate. Uridine + Orthophosphate <=> Uracil + alpha-D-Ribose 1-phosphate (R01876, EC 2.4.2.3). Catalysed by uridine phosphorylase: udp (TPChic_1027).
Riboflavin <=> FMN. ATP + Riboflavin <=> ADP + FMN (R00549, EC 2.7.1.26). Catalysed by riboflavin kinase / FMN adenylyltransferase: TPChic_0888.
FMN <=> FAD. ATP + FMN <=> Diphosphate + FAD (R00161, EC 2.7.7.2). Catalysed by riboflavin kinase / FMN adenylyltransferase: TPChic_0888.
Adenylyl-[sulfur-carrier protein] <=> Thiocarboxy-[sulfur-carrier protein]. [Enzyme]-S-sulfanylcysteine + Adenylyl-[sulfur-carrier protein] + Reduced acceptor <=> AMP + Thiocarboxy-[sulfur-carrier protein] + [Enzyme]-cysteine + Acceptor (R07461, EC 2.8.1.4). Catalysed by tRNA uracil 4-sulfurtransferase: thiI (TPChic_0559).
Nicotinate D-ribonucleotide <=> Deamino-NAD+. ATP + Nicotinate D-ribonucleotide <=> Diphosphate + Deamino-NAD+ (R03005, EC 2.7.7.18). Catalysed by nicotinate-nucleotide adenylyltransferase: nadD (TPChic_0741).
Deamino-NAD+ <=> NAD+. ATP + Deamino-NAD+ + L-Glutamine + H2O <=> AMP + Diphosphate + NAD+ + L-Glutamate (R00257, EC 6.3.5.1). Catalysed by NAD+ synthase (glutamine-hydrolysing): TPChic_0780.
Oxaloacetate <=> L-Aspartate. L-Aspartate + 2-Oxoglutarate <=> Oxaloacetate + L-Glutamate (R00355, EC 2.6.1.1). Catalysed by aspartate aminotransferase: TPChic_0223.
Anthraniloyl-CoA <=> 2-Methylquinolin-4-ol. Anthraniloyl-CoA + 2 Malonyl-CoA <=> 2-Methylquinolin-4-ol + 3 CO2 + 3 CoA (R12049, EC 2.3.1.-). Catalysed by acyl carrier protein: acpP (TPChic_0808).
10-Formyltetrahydrofolate <=> 5,10-Methenyltetrahydrofolate. 5,10-Methenyltetrahydrofolate + H2O <=> 10-Formyltetrahydrofolate + H+ (R01655, EC 3.5.4.9). Catalysed by methylenetetrahydrofolate dehydrogenase (NADP+) / methenyltetrahydrofolate cyclohydrolase: TPChic_0732.
5,10-Methenyltetrahydrofolate <=> 5,10-Methylenetetrahydrofolate. 5,10-Methylenetetrahydrofolate + NADP+ <=> 5,10-Methenyltetrahydrofolate + NADPH (R01220, EC 1.5.1.5). Catalysed by methylenetetrahydrofolate dehydrogenase (NADP+) / methenyltetrahydrofolate cyclohydrolase: TPChic_0732.
2-Dehydro-3-deoxy-6-phospho-D-gluconate <=> D-Glyceraldehyde 3-phosphate + Pyruvate (R05605, EC 4.1.2.14). Catalysed by 2-dehydro-3-deoxyphosphogluconate aldolase / (4S)-4-hydroxy-2-oxoglutarate aldolase: TPChic_0568.
IMP <=> Inosine. IMP + H2O <=> Inosine + Orthophosphate (R01126, EC 3.1.3.5). Catalysed by 5'/3'-nucleotidase: TPChic_0419; 5'-nucleotidase / UDP-sugar diphosphatase: nadN.
AMP <=> Adenosine. AMP + H2O <=> Adenosine + Orthophosphate (R00183, EC 3.1.3.5). Catalysed by 5'/3'-nucleotidase: TPChic_0419; 5'-nucleotidase / UDP-sugar diphosphatase: nadN.
Inosine <=> Hypoxanthine. Inosine + Orthophosphate <=> Hypoxanthine + alpha-D-Ribose 1-phosphate (R01863, EC 2.4.2.1). Catalysed by purine-nucleoside phosphorylase: deoD.
Hypoxanthine <=> Xanthine. Hypoxanthine + NAD+ + H2O <=> Xanthine + NADH + H+ (R01768, EC 1.17.1.4). Catalysed by xanthine dehydrogenase large subunit: TPChic_0079.
Thiamine <=> Thiamin diphosphate. ATP + Thiamine <=> AMP + Thiamin diphosphate (R00619, EC 2.7.6.2). Catalysed by thiamine pyrophosphokinase: TPChic_0518.
Amylose <=> Starch (R02110, EC 2.4.1.18). Catalysed by 1,4-alpha-glucan branching enzyme: TPChic_0358.
L-Tyrosine <=> 3-(4-Hydroxyphenyl)pyruvate. L-Tyrosine + 2-Oxoglutarate <=> 3-(4-Hydroxyphenyl)pyruvate + L-Glutamate (R00734, EC 2.6.1.1). Catalysed by aspartate aminotransferase: TPChic_0223.
GDP <=> GTP. ATP + GDP <=> ADP + GTP (R00330, EC 2.7.4.6). Catalysed by nucleoside-diphosphate kinase: TPChic_1010.
alpha-D-Galactose <=> alpha-D-Galactose 1-phosphate. ATP + alpha-D-Galactose <=> ADP + alpha-D-Galactose 1-phosphate (R01092, EC 2.7.1.6). Catalysed by galactokinase: TPChic_0418.
1-Acyl-sn-glycerol 3-phosphate <=> Phosphatidate. Phosphatidate + CoA <=> 1-Acyl-sn-glycerol 3-phosphate + Acyl-CoA (R02241, EC 2.3.1.51). Catalysed by 1-acyl-sn-glycerol-3-phosphate acyltransferase: TPChic_0361.
Phenylpyruvate <=> L-Phenylalanine. L-Phenylalanine + 2-Oxoglutarate <=> Phenylpyruvate + L-Glutamate (R00694, EC 2.6.1.1). Catalysed by aspartate aminotransferase: TPChic_0223.
alpha-D-Glucose 6-phosphate <=> D-Glucose 1-phosphate. D-Glucose 1-phosphate <=> alpha-D-Glucose 6-phosphate (R00959, EC 5.4.2.2). Catalysed by phosphoglucomutase: TPChic_0642.
Phosphatidate <=> CDP-diacylglycerol. CTP + Phosphatidate <=> Diphosphate + CDP-diacylglycerol (R01799, EC 2.7.7.41). Catalysed by phosphatidate cytidylyltransferase: cdsA (TPChic_0602).
D-Mannose <=> D-Mannose 6-phosphate. ATP + D-Mannose <=> ADP + D-Mannose 6-phosphate (R01326, EC 2.7.1.1). Catalysed by hexokinase: TPChic_0505.

Name of this pathway: Metabolic pathways - Treponema pallidum subsp. pallidum Chicago
KEGG pathway tph01100
Class: Pathway map
